One subsystem of Path2Models BMID000000141592, a genome-scale metabolic model of Ramlibacter tataouinensis (strain ATCC BAA-407 / DSM 14655 / LMG 21543 / TTB310): 26 reactions and 33 genes.
The model assigns no subsystems; reactions are grouped by the KEGG pathway of their KEGG reaction, so a group may be only a fragment of its pathway. Arrows are two-way because the pipeline did not curate directions.

reaction | equation | compartment | EC | gene rule | PMID
Succinate-semialdehyde:NADP+ oxidoreductase | 2 H(+) + succinate(2-) + NADPH ⇌ 4-oxobutanoate + H2O + NADP(+) | intracellular | 1.2.1.16, 1.2.1.79 | Rta_11430 or MetaCyc_GHCU_1180_MONOMER | -
5-carboxymethyl-2-hydroxymuconic-semialdehyde:NADP+ oxidoreductase | H(+) + H(+) + (3E)-5-oxopent-3-ene-1,2,5-tricarboxylate + NADPH ⇌ 5-Carboxymethyl-2-hydroxymuconic semialdehyde + H2O + NADP(+) | intracellular | 1.1.1.312, 1.2.1.45 | Rta_24750 or Rta_01800 | -
3,4-Dihydroxyphenylacetate:oxygen 2,3-oxidoreductase (decyclizing) | H(+) + 5-Carboxymethyl-2-hydroxymuconic semialdehyde ⇌ dioxygen + (3,4-dihydroxyphenyl)acetate | intracellular | 1.13.11.15 | Rta_01790 or MetaCyc_GHCU_184_MONOMER | -
3,4-Dihydroxyphenylacetaldehyde:NAD+ oxidoreductase | 2 H(+) + NADH(2-) + (3,4-dihydroxyphenyl)acetate ⇌ 3,4-dihydroxyphenylacetaldehyde + H2O + NAD(+) | intracellular | 1.2.1.29, 1.2.1.3, 1.2.1.5 | MetaCyc_GHCU_310_MONOMER | -
Succinate-semialdehyde:NAD+ oxidoreductase | 2 H(+) + NADH(2-) + succinate(2-) ⇌ 4-oxobutanoate + H2O + NAD(+) | intracellular | 1.2.1.16, 1.2.1.24 | Rta_11430 | -
3,4-dihydroxyphenylethyleneglycol:NAD+ oxidoreductase | 3,4-dihydroxyphenylethyleneglycol + NAD(+) ⇌ H(+) + NADH(2-) + 3,4-dihydroxymandelaldehyde | intracellular | 1.1.1.1 | Rta_01030 or MetaCyc_GHCU_2045_MONOMER or MetaCyc_GHCU_2454_MONOMER or MetaCyc_GHCU_2845_MONOMER or MetaCyc_GHCU_3859_MONOMER | -
3,4-Dihydroxymandelaldehyde:NAD+ oxidoreductase | H(+) + H(+) + NADH(2-) + 3,4-dihydroxymandelate ⇌ 3,4-dihydroxymandelaldehyde + H2O + NAD(+) | intracellular | 1.2.1.3, 1.2.1.5 | MetaCyc_GHCU_310_MONOMER | -
5-carboxymethyl-2-hydroxymuconic-semialdehyde:NAD+ oxidoreductase | 2 H(+) + NADH(2-) + (3E)-5-oxopent-3-ene-1,2,5-tricarboxylate ⇌ 5-Carboxymethyl-2-hydroxymuconic semialdehyde + H2O + NAD(+) | intracellular | 1.1.1.312, 1.2.1.45, 1.2.1.60 | Rta_24750 or Rta_01800 or MetaCyc_GHCU_185_MONOMER | -
4-Hydroxyphenylethanol:NAD+ oxidoreductase | H(+) + NADH(2-) + (4-hydroxyphenyl)acetaldehyde ⇌ 2-(4-hydroxyphenyl)ethanol + NAD(+) | intracellular | 1.1.1.1, 1.1.1.90 | MetaCyc_GHCU_2045_MONOMER or MetaCyc_GHCU_2454_MONOMER or MetaCyc_GHCU_2845_MONOMER or MetaCyc_GHCU_3859_MONOMER | -
3-Methoxy-4-hydroxyphenylglycolaldehyde:NAD+ oxidoreductase | 2 H(+) + NADH(2-) + vanillylmandelate ⇌ 3-methoxy-4-hydroxyphenylglycolaldehyde + H2O + NAD(+) | intracellular | 1.2.1.3, 1.2.1.5 | MetaCyc_GHCU_310_MONOMER | -
4-hydroxy-2-oxo-heptandioate succinate semialdehyde-lyase (pyruvate-forming) | 4-oxobutanoate + pyruvate ⇌ 4-hydroxy-2-ketopimelate | intracellular | 4.1.2.-, 4.1.2.n4 | Rta_01760 | -
R04895 | 2-oxohept-3-enedioate + H2O ⇌ 4-hydroxy-2-ketopimelate | intracellular | 4.2.1.- | Rta_01770 | -
R04131 | H2O + 2-Oxohept-3-enedioate ⇌ 4-hydroxy-2-ketopimelate | intracellular | 4.2.1.- | Rta_01770 | -
4-Hydroxyphenylpyruvate:oxygen oxidoreductase (hydroxylating,decarboxylating) | CO(2) + homogentisate ⇌ 3-(4-hydroxyphenyl)pyruvate + dioxygen | intracellular | 1.13.11.27 | Rta_05500 or MetaCyc_GHCU_574_MONOMER | -
L-tyrosine:2-oxoglutarate aminotransferase | 2-oxoglutarate + L-tyrosine zwitterion ⇌ 3-(4-hydroxyphenyl)pyruvate + L-glutamate | intracellular | 2.6.1.1, 2.6.1.5, 2.6.1.57, 2.6.1.9 | Rta_29290 or Rta_08240 or Rta_16440 or Rta_18330 or MetaCyc_GHCU_1886_MONOMER | -
L-Tyrosine:oxygen oxidoreductase (deaminating) | H(+) + H2O + dioxygen + L-tyrosine zwitterion ⇌ H(+) + NH4(+) + 3-(4-hydroxyphenyl)pyruvate + hydrogen peroxide | intracellular | 1.4.3.2 | Rta_08240 or Rta_16440 or Rta_18330 or Rta_29290 | -
L-tyrosine:pyruvate aminotransferase | pyruvate + L-tyrosine zwitterion ⇌ 3-(4-hydroxyphenyl)pyruvate + L-alanine zwitterion | intracellular | 2.6.1.58 | Rta_08240 or Rta_16440 or Rta_18330 or Rta_29290 | -
Gentisate:oxygen 1,2-oxidoreductase (decyclizing) | H(+) + 3-maleylpyruvate ⇌ dioxygen + 2,5-dihydroxybenzoate | intracellular | 1.13.11.4 | Rta_17930 or MetaCyc_GHCU_1845_MONOMER | -
Homogentisate:oxygen 1,2-oxidoreductase (decyclizing) | H(+) + 4-maleylacetoacetate ⇌ homogentisate + dioxygen | intracellular | 1.13.11.5 | - | -
3-Maleylpyruvate cis-trans-isomerase | 3-maleylpyruvate ⇌ 3-fumarylpyruvate | intracellular | 5.2.1.2, 5.2.1.4 | Rta_18070 | -
3-fumarylpyruvate fumarylhydrolase | H2O + 3-fumarylpyruvate ⇌ H(+) + pyruvate + fumarate(2-) | intracellular | 3.7.1.-, 3.7.1.20, 3.7.1.5 | Rta_17920 | -
4-fumarylacetoacetate fumarylhydrolase | H2O + 4-fumarylacetoacetate(2-) ⇌ H(+) + acetoacetate + fumarate(2-) | intracellular | 3.7.1.2 | Rta_36540 | -
4-Maleylacetoacetate cis-trans-isomerase | 4-maleylacetoacetate ⇌ 4-fumarylacetoacetate(2-) | intracellular | 5.2.1.2 | Rta_21750 or MetaCyc_GHCU_1859_MONOMER or MetaCyc_GHCU_2236_MONOMER | -
5-Carboxymethyl-2-hydroxymuconate delta2,delta4-2-oxo,delta3-isomerase | (3E)-5-oxopent-3-ene-1,2,5-tricarboxylate ⇌ 5-Carboxy-2-oxohept-3-enedioate | intracellular | 5.3.3.10 | Rta_01780 | -
5-oxopent-3-ene-1,2,5-tricarboxylate carboxy-lyase | H(+) + 5-Carboxy-2-oxohept-3-enedioate ⇌ CO(2) + 2-oxohept-3-enedioate | intracellular | 4.1.1.68 | Rta_01810 or Rta_01820 | -
R04134 | 2-oxohept-3-enedioate ⇌ 2-Oxohept-3-enedioate | intracellular | 5.3.3.- | Rta_01810 or Rta_01820 | -

Subsystem: Tyrosine metabolism